One subsystem of 2702.514 (emmamglass/bacterialvaginosis_interactions), a genome-scale metabolic model of Gardnerella vaginalis: 65 reactions.
The model file names no subsystems; reactions are grouped by the subsystem or pathway that their identifiers have in BiGG, VMH, KEGG or MetaCyc, so a group may be only a fragment of its pathway.

- L-ala-L-his [extracellular] ⇌ L-ala-L-his [cytosol]. Dipeptide transport (ala-his), no gene assigned.
- 3-Methyl-2-oxobutanoate [extracellular] ⇌ 3-Methyl-2-oxobutanoate [cytosol]. rxn11316, no gene assigned.
- 5-Methyltetrahydrofolate [extracellular] ⇌ 5-Methyltetrahydrofolate [cytosol]. 5-Methyltetrahydrofolate mitochondrial transport via diffusion, no gene assigned.
- fructoselysine [extracellular] ⇌ fructoselysine [cytosol]. fructoselysine transporter via diffusion (extracellular), no gene assigned.
- Mg [extracellular] ⇌ Mg [cytosol]. magnesium transport in/out via permease (no H+) (EC 1.A.35.-.-), no gene assigned.
- 2 Cl- [extracellular] + H+ [extracellular] ⇌ H+ [cytosol] + 2 Cl- [cytosol]. Chloride/Proton Antiport, no gene assigned.
- Selenite [extracellular] + H2O [extracellular] + ATP [cytosol] ⇌ ADP [cytosol] + Phosphate [cytosol] + H+ [cytosol] + Selenite [cytosol]. TRANS-RXN0-479.cp, no gene assigned.
- Glycerophosphoglycerol [extracellular] ⇌ Glycerophosphoglycerol [cytosol]. glycerophoglycerol transport via diffusion (extracellular to periplasm), no gene assigned.
- Tetrathionate [extracellular] + methymenaquinol 7 [extracellular] ⇌ methylmenaquinone 7 [cytosol] + 2 H2S2O3 [cytosol]. Tetrathionate Reductase, no gene assigned.
- 2 fe3 [extracellular] + methymenaquinol 7 [extracellular] ⇌ 2 Fe2+ [cytosol] + 2 H+ [cytosol] + methylmenaquinone 7 [cytosol]. Fe (III) Reductase (methylmenaquinone 7: 2H per 2 e-), no gene assigned.
- Sulfite [extracellular] + 3 methymenaquinol 7 [extracellular] ⇌ 3 H2O [cytosol] + H2S [cytosol] + 3 methylmenaquinone 7 [cytosol]. Sulfite Reductase (methylmenaquinone), no gene assigned.
- 2 Co3+ [extracellular] + methymenaquinol 7 [extracellular] ⇌ 2 H+ [cytosol] + 2 Co2+ [cytosol] + methylmenaquinone 7 [cytosol]. Co(III) Reductase: S. oneidensis, no gene assigned.
- H+ [extracellular] + Citrate [extracellular] + Co2+ [extracellular] ⇌ H+ [cytosol] + Citrate [cytosol] + Co2+ [cytosol]. citrate transport in via Co complex, no gene assigned.
- Oxaloacetate [extracellular] + Citrate [extracellular] + H+ [extracellular] ⇌ Oxaloacetate [cytosol] + H+ [cytosol] + Citrate [cytosol]. JM_Cre_733, no gene assigned.
- L-Malate [extracellular] + Oxaloacetate [extracellular] ⇌ Oxaloacetate [cytosol] + L-Malate [cytosol]. malate/oxaloacetate shuttle, no gene assigned.
- Oxaloacetate [extracellular] + Citrate [extracellular] ⇌ Oxaloacetate [cytosol] + Citrate [cytosol]. Dicarboxylate/tricarboxylate carrier (oaa:cit), no gene assigned.
- Ca2+ [extracellular] ⇌ Ca2+ [cytosol]. calcium (Ca+2) transport via diffusion (extracellular to periplasm), no gene assigned.
- Selenate [extracellular] + H2O [extracellular] + ATP [cytosol] ⇌ ADP [cytosol] + Phosphate [cytosol] + H+ [cytosol] + Selenate [cytosol]. TRANS-RXN0-478.cp, no gene assigned.
- tetracosanoate [extracellular] ⇌ tetracosanoate [cytosol]. fatty acid peroxisomal transport, no gene assigned.
- Catechol [extracellular] ⇌ Catechol [cytosol]. catechol transport via diffusion (extracellular to periplasm), no gene assigned.
- Sphinganine 1-phosphate [extracellular] ⇌ Sphinganine 1-phosphate [cytosol]. sphinganine 1-phosphate endoplasmic reticular transport, no gene assigned.
- Acetyl-ACP [extracellular] ⇌ Acetyl-ACP [cytosol]. Acyl-[acyl-carrier-protein] transporter, mitochondrial, no gene assigned.
- Mn2+ [extracellular] + H+ [extracellular] ⇌ Mn2+ [cytosol] + H+ [cytosol]. manganese transport in via proton symport (EC 2.A.55.-.-), no gene assigned.
- Selenocysteine [extracellular] ⇌ Selenocysteine [cytosol]. TRANS-RXN0-480.cp, no gene assigned.
- Farnesylfarnesylgeraniol [extracellular] ⇌ Farnesylfarnesylgeraniol [cytosol]. all-trans-Octaprenyl diphosphate, no gene assigned.
- Malonyl-CoA [extracellular] ⇌ Malonyl-CoA [cytosol]. -, no gene assigned.
- UDP-N-acetylglucosamine [extracellular] ⇌ UDP-N-acetylglucosamine [cytosol]. UDP-N-acetyl-D-glucosamine transport via diffusion (extracellular to periplasm), no gene assigned.
- Supraene [extracellular] ⇌ Supraene [cytosol]. squalene endoplamic reticular transport, no gene assigned.
- L-ala-L-leu [extracellular] ⇌ L-ala-L-leu [cytosol]. Dipeptide transport (ala-leu), no gene assigned.
- L-Prolinylglycine [extracellular] ⇌ L-Prolinylglycine [cytosol]. L-Prolinylglycine transport via diffusion (extracellular to periplasm), no gene assigned.
- Farnesyldiphosphate [extracellular] ⇌ Farnesyldiphosphate [cytosol]. farnesyl diphosphate transport (mitochondrial), no gene assigned.
- FADH2 [extracellular] ⇌ FADH2 [cytosol]. Intracellular_FADH2_transport, no gene assigned.
- Sulfate [extracellular] + 2 Na+ [extracellular] ⇌ Sulfate [cytosol] + 2 Na+ [cytosol]. sulfate transport via sodium symport, no gene assigned.
- Ala-Ala [extracellular] ⇌ Ala-Ala [cytosol]. D-alanyl-D-alanine (DalaDala) transport via diffusion (extracellular to periplasm), no gene assigned.
- L-alanine-D-glutamate-meso-2,6-diaminoheptanedioate-D-alanine [extracellular] ⇌ L-alanine-D-glutamate-meso-2,6-diaminoheptanedioate-D-alanine [cytosol]. LalaDgluMdapDala (pentapeptide) transport via diffusion (extracellular to periplasm), no gene assigned.
- hexadecanoyl-acp [extracellular] ⇌ hexadecanoyl-acp [cytosol]. Acyl-[acyl-carrier-protein] transporter, mitochondrial, no gene assigned.
- Celloheptaose [extracellular] ⇌ Celloheptaose [cytosol]. Trans-Rxnavi-26433.Ce.Brachyexp.Cpd0-1133_Cpd0-1133, no gene assigned.
- Tetradecenoyl-CoA [extracellular] + H2O [extracellular] + ATP [cytosol] ⇌ Tetradecenoyl-CoA [cytosol] + ADP [cytosol] + Phosphate [cytosol] + H+ [cytosol]. fatty acid peroxisomal transport via ABC system, no gene assigned.
- dAMP [extracellular] ⇌ dAMP [cytosol]. dAMP transport via diffusion (extracellular to periplasm), no gene assigned.
- 3MOP [extracellular] ⇌ 3MOP [cytosol]. 3Mop Reversible Trasport, no gene assigned.
- Dethiobiotin [extracellular] ⇌ Dethiobiotin [cytosol]. Transport of dethiobiotin, mitochondrial, no gene assigned.
- Quinolinate [extracellular] ⇌ Quinolinate [cytosol]. Quinolinate reversible mitochondrial transport, no gene assigned.
- L-met-L-ala [extracellular] ⇌ L-met-L-ala [cytosol]. Dipeptide transport (met-ala), no gene assigned.
- L-ala-L-gln [extracellular] ⇌ L-ala-L-gln [cytosol]. Dipeptide transport (ala-gln), no gene assigned.
- Sulfite [extracellular] ⇌ Sulfite [cytosol]. sulfite transport via diffusion (extracellular to periplasm), no gene assigned.
- TPP [extracellular] ⇌ TPP [cytosol]. Mitochondrial thiamine pyrophosphate carrier 1, no gene assigned.
- L-Glutamate [extracellular] + L-Proline [extracellular] ⇌ L-Glutamate [cytosol] + L-Proline [cytosol]. -, no gene assigned.
- L-Glutamate [extracellular] + L-Aspartate [extracellular] ⇌ L-Glutamate [cytosol] + L-Aspartate [cytosol]. aspartate-glutamate peroxisomal shuttle, no gene assigned.
- H+ [extracellular] + L-Valine [extracellular] ⇌ H+ [cytosol] + L-Valine [cytosol]. Trans-Rxnbwi-115637.Ce.Maizeexp.Val_Val, no gene assigned.
- 2 H+ [extracellular] + 2 L-Leucine [extracellular] ⇌ 2 H+ [cytosol] + 2 L-Leucine [cytosol]. Cotransport of L-leucine and H+, no gene assigned.
- 2 L-Methionine [extracellular] + 2 H+ [extracellular] ⇌ 2 L-Methionine [cytosol] + 2 H+ [cytosol]. Cotransport of L-methionine and H+, no gene assigned.
- L-Threonine [extracellular] + Na+ [extracellular] ⇌ L-Threonine [cytosol] + Na+ [cytosol]. L-threonine  via sodium symport (periplasm), no gene assigned.
- L-Arginine [extracellular] + L-Glutamine [extracellular] ⇌ L-Arginine [cytosol] + L-Glutamine [cytosol]. sodium independent glutamine/arginine exchange, no gene assigned.
- 2 H+ [extracellular] + 2 L-Cysteine [extracellular] ⇌ 2 H+ [cytosol] + 2 L-Cysteine [cytosol]. Cotransport of L-cysteine and H+, no gene assigned.
- H+ [extracellular] + L-Asparagine [extracellular] ⇌ H+ [cytosol] + L-Asparagine [cytosol]. Trans-Rxnbwi-115637.Ce.Maizeexp.Asn_Asn, no gene assigned.
- 2 L-Phenylalanine [extracellular] + 2 H+ [extracellular] ⇌ 2 L-Phenylalanine [cytosol] + 2 H+ [cytosol]. Cotransport of L-phenylalanine and H+, no gene assigned.
- D-Glucose [extracellular] + Phosphoenolpyruvate [cytosol] → Pyruvate [cytosol] + D-glucose-6-phosphate [cytosol]. D-Glucose Transport Via Pep:Pyr Pts, no gene assigned.
- 2 Glycine [extracellular] + 2 H+ [extracellular] ⇌ 2 Glycine [cytosol] + 2 H+ [cytosol]. Cotransport of L-glycine and H+, no gene assigned.
- H+ [extracellular] + L-Isoleucine [extracellular] ⇌ H+ [cytosol] + L-Isoleucine [cytosol]. Trans-Rxnbwi-115637.Ce.Maizeexp.Ile_Ile, no gene assigned.
- 2 L-Alanine [extracellular] + 2 H+ [extracellular] ⇌ 2 L-Alanine [cytosol] + 2 H+ [cytosol]. Cotransport of L-alanine and H+, no gene assigned.
- L-Lysine [extracellular] + H+ [extracellular] ⇌ L-Lysine [cytosol] + H+ [cytosol]. L-Lysine Transport Out Via Proton Antiport Reversible, no gene assigned.
- 2 L-Serine [extracellular] + 2 H+ [extracellular] ⇌ 2 L-Serine [cytosol] + 2 H+ [cytosol]. Cotransport of L-serine and H+, no gene assigned.
- L-Tyrosine [extracellular] ⇌ L-Tyrosine [cytosol]. L-tyrosine transport via diffusion (extracellular to periplasm), no gene assigned.
- L-Tryptophan [extracellular] + H+ [extracellular] ⇌ L-Tryptophan [cytosol] + H+ [cytosol]. Trans-Rxnbwi-115637.Ce.Maizeexp.Trp_Trp (EC 2.A.3.1.-), no gene assigned.
- 2 H+ [extracellular] + 2 L-Histidine [extracellular] ⇌ 2 H+ [cytosol] + 2 L-Histidine [cytosol]. Cotransport of L-histidine and H+, no gene assigned.

Subsystem: Transport